Pathway: Metabolic pathways - Kwoniella dejecticola (part 8 of 8)
KEGG pathway kdj01100
Organism: Kwoniella dejecticola (Eukaryotes > Fungi > Basidiomycetes > Tremellomycetes)
Derived from the reference map by orthology, which does not show that the pathway is active here.

[Further reactions]
* Pyridoxal <=> Pyridoxine. Pyridoxine + NADP+ <=> Pyridoxal + NADPH + H+ (R01708, EC 1.1.1.65). Catalysed by pyridoxine 4-dehydrogenase: I303_104544 (28968177), I303_104196 (28968527).
* Pyridoxal <=> Pyridoxamine. Pyridoxamine + H2O + Oxygen <=> Pyridoxal + Ammonia + Hydrogen peroxide (R01710, EC 1.4.3.5). Catalysed by pyridoxamine 5'-phosphate oxidase: I303_102135, I303_102433.
* Pyridoxal <=> Pyridoxine. Pyridoxine + Oxygen <=> Pyridoxal + Hydrogen peroxide (R01711, EC 1.4.3.5). Catalysed by pyridoxamine 5'-phosphate oxidase: I303_102135, I303_102433.
* (R)-S-Lactoylglutathione <=> (R)-Lactate. (R)-S-Lactoylglutathione + H2O <=> Glutathione + (R)-Lactate (R01736, EC 3.1.2.6). Catalysed by hydroxyacylglutathione hydrolase: I303_105222 (28969030).
* O-Acetyl-L-homoserine <=> L-Homoserine. Acetyl-CoA + L-Homoserine <=> CoA + O-Acetyl-L-homoserine (R01776, EC 2.3.1.31). Catalysed by homoserine O-acetyltransferase/O-succinyltransferase: I303_104550.
* D-Glucosamine <=> D-Glucosamine 6-phosphate. ATP + D-Glucosamine <=> ADP + D-Glucosamine 6-phosphate (R01961, EC 2.7.1.1). Catalysed by hexokinase: I303_102461, I303_103661.
* O-Acetyl-L-homoserine <=> L-Homocysteine. O-Acetyl-L-homoserine + Thiosulfate + Thioredoxin + H+ <=> L-Homocysteine + Sulfite + Thioredoxin disulfide + Acetate (R02026). Catalysed by cystathionine gamma-synthase: I303_102771.
* Imidazole-4-acetaldehyde <=> Imidazole-4-acetate. Imidazole-4-acetaldehyde + NAD+ + H2O <=> Imidazole-4-acetate + NADH + H+ (R04065, EC 1.2.1.3). Catalysed by aldehyde dehydrogenase (NAD+): I303_104944, I303_107600, I303_106490, I303_106816; aldehyde dehydrogenase family 7 member A1: I303_108018.
* 5alpha-Pregnane-3,20-dione <=> Progesterone. 5alpha-Pregnane-3,20-dione + NADP+ <=> Progesterone + NADPH + H+ (R02208, EC 1.3.1.22). Catalysed by 3-oxo-5-alpha-steroid 4-dehydrogenase 1: I303_104677.
* Nicotinamide-beta-riboside <=> Nicotinamide D-ribonucleotide. Nicotinamide D-ribonucleotide + H2O <=> Nicotinamide-beta-riboside + Orthophosphate (R02323, EC 3.1.3.5). Catalysed by 5'-nucleotidase: I303_106837.
* Nicotinamide D-ribonucleotide <=> NAD+. NAD+ + H2O <=> AMP + Nicotinamide D-ribonucleotide (R00103, EC 3.6.1.22). Catalysed by NAD+ diphosphatase: I303_106017.
* Nicotinamide D-ribonucleotide <=> NAD+. ATP + Nicotinamide D-ribonucleotide <=> Diphosphate + NAD+ (R00137, EC 2.7.7.1, 2.7.7.18). Catalysed by nicotinamide mononucleotide adenylyltransferase: I303_106562; nicotinamide-nucleotide adenylyltransferase: I303_108265.
* Nicotinamide-beta-riboside <=> Nicotinamide D-ribonucleotide. ATP + Nicotinamide-beta-riboside <=> ADP + Nicotinamide D-ribonucleotide (R02324, EC 2.7.1.22). Catalysed by nicotinamide/nicotinate riboside kinase: I303_107357.
* L-Rhamnofuranose <=> L-Rhamnono-1,4-lactone. L-Rhamnofuranose + NAD+ <=> L-Rhamnono-1,4-lactone + NADH + H+ (R03942, EC 1.1.1.173). Catalysed by L-rhamnose 1-dehydrogenase: I303_103330 (28967052).
* L-Rhamnonate <=> 2-Dehydro-3-deoxy-L-rhamnonate. L-Rhamnonate <=> 2-Dehydro-3-deoxy-L-rhamnonate + H2O (R03774, EC 4.2.1.90). Catalysed by L-rhamnonate dehydratase: I303_103329 (28967051).
* Deoxycytidine <=> Deoxyuridine. Deoxycytidine + H2O <=> Deoxyuridine + Ammonia (R02485, EC 3.5.4.5). Catalysed by cytidine deaminase: I303_101140.
* Deoxyuridine <=> dUMP. dUMP + H2O <=> Deoxyuridine + Orthophosphate (R02102, EC 3.1.3.5, 3.1.3.89). Catalysed by 5'-nucleotidase: I303_106837; 5'-deoxynucleotidase: I303_101585.
* (R)-Lactaldehyde <=> Methylglyoxal. (R)-Lactaldehyde + NAD+ <=> Methylglyoxal + NADH + H+ (R02527, EC 1.1.1.79). Catalysed by glyoxylate/hydroxypyruvate reductase: I303_101022.
* (R)-S-Lactoylglutathione <=> Methylglyoxal. (R)-S-Lactoylglutathione <=> Glutathione + Methylglyoxal (R02530, EC 4.4.1.5). Catalysed by lactoylglutathione lyase: I303_107219 (28970319).
* N-Trimethyl-2-aminoethylphosphonate <=> CMP-N-trimethyl-2-aminoethylphosphonate. CTP + N-Trimethyl-2-aminoethylphosphonate <=> Diphosphate + CMP-N-trimethyl-2-aminoethylphosphonate (R02590, EC 2.7.7.15). Catalysed by choline-phosphate cytidylyltransferase: I303_100262.
* beta-D-Fructose 6-phosphate <=> alpha-D-Glucose 6-phosphate. alpha-D-Glucose 6-phosphate <=> beta-D-Fructose 6-phosphate (R02740, EC 5.3.1.9). Catalysed by glucose-6-phosphate isomerase: I303_103545.
* XTP <=> Xanthosine 5'-phosphate. XTP + H2O <=> Xanthosine 5'-phosphate + Diphosphate (R02720, EC 3.6.1.66). Catalysed by XTP/dITP diphosphohydrolase: I303_104612.
* Pantetheine <=> Pantetheine 4'-phosphate. ATP + Pantetheine <=> ADP + Pantetheine 4'-phosphate (R02971, EC 2.7.1.33). Catalysed by type II pantothenate kinase: I303_101125.
* Leukotriene B4 <=> Leukotriene A4. Leukotriene A4 + H2O <=> Leukotriene B4 (R03057, EC 3.3.2.6). Catalysed by leukotriene-A4 hydrolase: I303_105702 (28969422).
* O-Acetyl-L-homoserine <=> L-Cystathionine. O-Acetyl-L-homoserine + L-Cysteine <=> L-Cystathionine + Acetate (R03217, EC 2.5.1.48). Catalysed by cystathionine gamma-synthase: I303_102771.
* 4-Trimethylammoniobutanal <=> 4-Trimethylammoniobutanoate. 4-Trimethylammoniobutanal + NAD+ + H2O <=> 4-Trimethylammoniobutanoate + NADH + H+ (R03283, EC 1.2.1.3). Catalysed by aldehyde dehydrogenase (NAD+): I303_104944, I303_107600, I303_106490, I303_106816; aldehyde dehydrogenase family 7 member A1: I303_108018.
* 4-Trimethylammoniobutanoate <=> Carnitine. 4-Trimethylammoniobutanoate + 2-Oxoglutarate + Oxygen <=> Carnitine + Succinate + CO2 (R02397, EC 1.14.11.1). Catalysed by gamma-butyrobetaine dioxygenase: I303_100245 (28963946).
* Pseudouridine <=> Pseudouridine 5'-phosphate. ATP + Pseudouridine <=> ADP + Pseudouridine 5'-phosphate (R03315, EC 2.7.1.83). Catalysed by pseudouridylate synthase / pseudouridine kinase: I303_102635.
* N6,N6,N6-Trimethyl-L-lysine <=> (3S)-3-Hydroxy-N6,N6,N6-trimethyl-L-lysine. N6,N6,N6-Trimethyl-L-lysine + 2-Oxoglutarate + Oxygen <=> (3S)-3-Hydroxy-N6,N6,N6-trimethyl-L-lysine + Succinate + CO2 (R03451, EC 1.14.11.8). Catalysed by trimethyllysine dioxygenase: I303_106791 (28972266).
* 2-Hydroxyglutarate <=> 2-Oxoglutarate. 2-Hydroxyglutarate + FAD <=> 2-Oxoglutarate + FADH2 (R03534, EC 1.1.99.2). Catalysed by 2-hydroxyglutarate dehydrogenase: I303_107794 (28971497).
* Cyanate <=> Carbamate. Cyanate + H+ + HCO3- <=> CO2 + Carbamate (R03546, EC 4.2.1.104). Catalysed by cyanate lyase: I303_101593 (28965972).
* Carbamate <=> Carbamoyl phosphate. ATP + Carbamate <=> ADP + Carbamoyl phosphate (R01395, EC 6.3.5.5). Catalysed by carbamoyl-phosphate synthase large subunit: I303_101355; carbamoyl-phosphate synthase small subunit: I303_101789; carbamoyl-phosphate synthase / aspartate carbamoyltransferase: I303_105745.
* D-Allose 6-phosphate <=> D-Allulose 6-phosphate (R09030, EC 5.3.1.6). Catalysed by ribose 5-phosphate isomerase B: I303_107828.
* Glutaminyl-tRNA <=> L-Glutamine. ATP + L-Glutamine + tRNA(Gln) <=> AMP + Diphosphate + Glutaminyl-tRNA (R03652, EC 6.1.1.18). Catalysed by glutaminyl-tRNA synthetase: I303_104307 (28968418).
* 2-Dehydro-3-deoxy-L-fuconate <=> L-Fuconate. L-Fuconate <=> 2-Dehydro-3-deoxy-L-fuconate + H2O (R03688, EC 4.2.1.68). Catalysed by L-fuconate dehydratase: I303_103926 (28967642).
* Aminoacetone <=> Methylglyoxal. Aminoacetone + H2O + Oxygen <=> Methylglyoxal + Ammonia + Hydrogen peroxide (R02529, EC 1.4.3.21). Catalysed by primary-amine oxidase: I303_101964, I303_104946, I303_106135, I303_106372.
* Phylloquinone <=> Phylloquinol. Phylloquinone + NADH + H+ <=> Phylloquinol + NAD+ (R03816, EC 1.6.5.2). Catalysed by NAD(P)H dehydrogenase (quinone): I303_103464, I303_103465.
* Tryparedoxin <=> Tryparedoxin disulfide. 2'-Deoxyribonucleoside diphosphate + Tryparedoxin disulfide + H2O <=> Ribonucleoside diphosphate + Tryparedoxin (R08363, EC 1.17.4.1). Catalysed by ribonucleoside-diphosphate reductase subunit M1: I303_105922; ribonucleoside-diphosphate reductase subunit M2: I303_100393, I303_108138.
* Protein lysine <=> Protein N6-methyl-L-lysine. Protein lysine + S-Adenosyl-L-methionine <=> Protein N6-methyl-L-lysine + S-Adenosyl-L-homocysteine (R03875, EC 2.1.1.354, 2.1.1.357, 2.1.1.359, 2.1.1.360). Catalysed by [histone H3]-lysine4 N-trimethyltransferase SETD1: I303_105273 (28968978); [histone H3]-lysine79 N-trimethyltransferase: I303_100814 (28964515); [histone H3]-lysine36 N-dimethyltransferase SETMAR: I303_103003 (28966721); [histone H3]-lysine36 N-trimethyltransferase: I303_107433 (28970536).
* Protein N6-methyl-L-lysine <=> Protein N6,N6-dimethyl-L-lysine. S-Adenosyl-L-methionine + Protein N6-methyl-L-lysine <=> S-Adenosyl-L-homocysteine + Protein N6,N6-dimethyl-L-lysine (R04866, EC 2.1.1.354, 2.1.1.357, 2.1.1.359, 2.1.1.360, 2.1.1.362). Catalysed by [histone H3]-lysine4 N-trimethyltransferase SETD1: I303_105273; [histone H3]-lysine79 N-trimethyltransferase: I303_100814; [histone H4]-N-methyl-L-lysine20 N-methyltransferase: I303_101145 (28964850); [histone H3]-lysine36 N-dimethyltransferase SETMAR: I303_103003; [histone H3]-lysine36 N-trimethyltransferase: I303_107433.
* Protein N6,N6-dimethyl-L-lysine <=> Protein N6,N6,N6-trimethyl-L-lysine. S-Adenosyl-L-methionine + Protein N6,N6-dimethyl-L-lysine <=> S-Adenosyl-L-homocysteine + Protein N6,N6,N6-trimethyl-L-lysine (R04867, EC 2.1.1.354, 2.1.1.359, 2.1.1.360). Catalysed by [histone H3]-lysine4 N-trimethyltransferase SETD1: I303_105273; [histone H3]-lysine79 N-trimethyltransferase: I303_100814; [histone H3]-lysine36 N-trimethyltransferase: I303_107433.
* Glutaminyl-tRNA <=> L-Glutamyl-tRNA(Gln). Glutaminyl-tRNA + L-Glutamate + Orthophosphate + ADP <=> L-Glutamyl-tRNA(Gln) + L-Glutamine + ATP + H2O (R03905, EC 6.3.5.7). Catalysed by aspartyl-tRNA(Asn)/glutamyl-tRNA(Gln) amidotransferase subunit A: I303_101617 (28965947); aspartyl-tRNA(Asn)/glutamyl-tRNA(Gln) amidotransferase subunit B: I303_106191 (28969908).
* 3-Hydroxyisovaleryl-CoA <=> 3-Methylcrotonyl-CoA. 3-Hydroxyisovaleryl-CoA <=> 3-Methylcrotonyl-CoA + H2O (R04137, EC 4.2.1.17). Catalysed by enoyl-CoA hydratase: I303_104823.
* (2S,3S)-3-Hydroxy-2-methylbutanoyl-CoA <=> 2-Methylacetoacetyl-CoA. (2S,3S)-3-Hydroxy-2-methylbutanoyl-CoA + NAD+ <=> 2-Methylacetoacetyl-CoA + NADH + H+ (R04203, EC 1.1.1.35). Catalysed by 3-hydroxyacyl-CoA dehydrogenase: I303_102618, I303_107150.
* (2S,3S)-3-Hydroxy-2-methylbutanoyl-CoA <=> 2-Methylbut-2-enoyl-CoA. (2S,3S)-3-Hydroxy-2-methylbutanoyl-CoA <=> 2-Methylbut-2-enoyl-CoA + H2O (R04204, EC 4.2.1.17). Catalysed by enoyl-CoA hydratase: I303_104823.
* 2-Methylbut-2-enoyl-CoA <=> (S)-2-Methylbutanoyl-CoA. (S)-2-Methylbutanoyl-CoA + Acceptor <=> 2-Methylbut-2-enoyl-CoA + Reduced acceptor (R03172, EC 1.3.8.5, 1.3.8.7). Catalysed by acyl-CoA dehydrogenase: I303_100631, I303_102096; short-chain 2-methylacyl-CoA dehydrogenase: I303_105387.
* CMP-2-aminoethylphosphonate <=> Diacylglyceryl-2-aminoethylphosphonate. CMP-2-aminoethylphosphonate + 1,2-Diacyl-sn-glycerol <=> CMP + Diacylglyceryl-2-aminoethylphosphonate (R04920, EC 2.7.8.1). Catalysed by ethanolaminephosphotransferase: I303_101504.
* trans-3-Hydroxy-L-proline <=> 1-Pyrroline-2-carboxylate. trans-3-Hydroxy-L-proline <=> 1-Pyrroline-2-carboxylate + H2O (R04374, EC 4.2.1.77). Catalysed by trans-L-3-hydroxyproline dehydratase: I303_104772 (28967946).
* O-1-Alk-1-enyl-2-acyl-sn-glycero-3-phosphoethanolamine <=> 1-Alkenyl-2-acylglycerol. O-1-Alk-1-enyl-2-acyl-sn-glycero-3-phosphoethanolamine + CMP <=> 1-Alkenyl-2-acylglycerol + CDP-ethanolamine (R07384, EC 2.7.8.1). Catalysed by ethanolaminephosphotransferase: I303_101504.
* O-1-Alk-1-enyl-2-acyl-sn-glycero-3-phosphoethanolamine <=> 2-Acyl-1-(1-alkenyl)-sn-glycero-3-phosphate. O-1-Alk-1-enyl-2-acyl-sn-glycero-3-phosphoethanolamine + H2O <=> 2-Acyl-1-(1-alkenyl)-sn-glycero-3-phosphate + Ethanolamine (R07385, EC 3.1.4.4). Catalysed by phospholipase D1/2: I303_104937, I303_108307.
* Phosphatidylinositol-3,4,5-trisphosphate <=> 1-Phosphatidyl-D-myo-inositol 4,5-bisphosphate. Phosphatidylinositol-3,4,5-trisphosphate + H2O <=> 1-Phosphatidyl-D-myo-inositol 4,5-bisphosphate + Orthophosphate (R04513, EC 3.1.3.67). Catalysed by phosphatidylinositol-3,4,5-trisphosphate 3-phosphatase and dual-specificity protein phosphatase PTEN: I303_102240.
* 5-Hydroxyindoleacetaldehyde <=> 5-Hydroxyindoleacetate. 5-Hydroxyindoleacetaldehyde + NAD+ + H2O <=> 5-Hydroxyindoleacetate + H+ + NADH (R04903, EC 1.2.1.3). Catalysed by aldehyde dehydrogenase (NAD+): I303_104944, I303_107600, I303_106490, I303_106816; aldehyde dehydrogenase family 7 member A1: I303_108018.
* 5-Hydroxykynurenamine <=> 5-Hydroxykynurenine. 5-Hydroxykynurenamine + CO2 <=> 5-Hydroxykynurenine (R04909, EC 4.1.1.28). Catalysed by aromatic-L-amino-acid/L-tryptophan decarboxylase: I303_101971.
* Se-Methyl-L-selenocysteine <=> Methaneselenol. Se-Methyl-L-selenocysteine + H2O <=> Pyruvate + Ammonia + Methaneselenol (R09366, EC 4.4.1.1). Catalysed by cystathionine gamma-lyase: I303_105446.
* L-Selenocysteine <=> L-Selenocystathionine. O-Phosphorylhomoserine + L-Selenocysteine <=> L-Selenocystathionine + Orthophosphate (R04944, EC 2.5.1.48). Catalysed by cystathionine gamma-synthase: I303_102771.
* Selenohomocysteine <=> L-Selenomethionine. Selenohomocysteine + 5-Methyltetrahydropteroyltri-L-glutamate <=> L-Selenomethionine + Tetrahydropteroyltri-L-glutamate (R09365, EC 2.1.1.14). Catalysed by 5-methyltetrahydropteroyltriglutamate--homocysteine methyltransferase: I303_100550.
* L-Selenomethionine <=> Methaneselenol. L-Selenomethionine + H2O <=> Methaneselenol + Ammonia + 2-Oxobutanoate (R04770, EC 4.4.1.1). Catalysed by cystathionine gamma-lyase: I303_105446.
* L-Selenomethionine <=> Selenomethionyl-tRNA(Met). ATP + L-Selenomethionine + tRNA(Met) <=> AMP + Diphosphate + Selenomethionyl-tRNA(Met) (R04773, EC 6.1.1.10). Catalysed by methionyl-tRNA synthetase: I303_104241 (28968482), I303_105346 (28968906).
* L-Selenocysteine <=> L-Selenocystathionine. O-Succinyl-L-homoserine + L-Selenocysteine <=> L-Selenocystathionine + Succinate (R04946, EC 2.5.1.48). Catalysed by cystathionine gamma-synthase: I303_102771.
* trans-3-Chloroacrylic acid <=> trans-3-Chloroallyl aldehyde. trans-3-Chloroallyl aldehyde + H2O <=> trans-3-Chloroacrylic acid + 2 H+ (R05237, EC 1.2.1.3). Catalysed by aldehyde dehydrogenase (NAD+): I303_104944, I303_107600, I303_106490, I303_106816.
* trans-3-Chloroallyl aldehyde <=> trans-3-Chloro-2-propene-1-ol. trans-3-Chloro-2-propene-1-ol + NAD+ <=> trans-3-Chloroallyl aldehyde + NADH + H+ (R05233, EC 1.1.1.1). Catalysed by S-(hydroxymethyl)glutathione dehydrogenase / alcohol dehydrogenase: I303_103280; alcohol dehydrogenase, propanol-preferring: I303_104301, I303_106192.
* cis-3-Chloroacrylic acid <=> cis-3-Chloroallyl aldehyde. cis-3-Chloroallyl aldehyde + H2O <=> cis-3-Chloroacrylic acid + 2 H+ (R05238, EC 1.2.1.3). Catalysed by aldehyde dehydrogenase (NAD+): I303_104944, I303_107600, I303_106490, I303_106816.
* cis-3-Chloroallyl aldehyde <=> cis-3-Chloro-2-propene-1-ol. cis-3-Chloro-2-propene-1-ol + NAD+ <=> cis-3-Chloroallyl aldehyde + NADH + H+ (R05234, EC 1.1.1.1). Catalysed by S-(hydroxymethyl)glutathione dehydrogenase / alcohol dehydrogenase: I303_103280; alcohol dehydrogenase, propanol-preferring: I303_104301, I303_106192.
* Chloroacetic acid <=> Chloroacetaldehyde. Chloroacetaldehyde + NAD+ + H2O <=> Chloroacetic acid + NADH + H+ (R05286, EC 1.2.1.3). Catalysed by aldehyde dehydrogenase (NAD+): I303_104944, I303_107600, I303_106490, I303_106816.
* Chloroacetic acid <=> Glycolate. Chloroacetic acid + H2O <=> Glycolate + Hydrochloric acid (R05287, EC 3.8.1.2). Catalysed by 2-haloacid dehalogenase: I303_101959 (28965604), I303_105560 (28968696).
* cis-2-Chloro-4-carboxymethylenebut-2-en-1,4-olide <=> 2-Chloromaleylacetate. cis-2-Chloro-4-carboxymethylenebut-2-en-1,4-olide + H2O <=> 2-Chloromaleylacetate (R05511, EC 3.1.1.45). Catalysed by carboxymethylenebutenolidase: I303_107662.
* 1-Phosphatidyl-1D-myo-inositol 3,5-bisphosphate <=> 1-Phosphatidyl-1D-myo-inositol 3-phosphate. ATP + 1-Phosphatidyl-1D-myo-inositol 3-phosphate <=> ADP + 1-Phosphatidyl-1D-myo-inositol 3,5-bisphosphate (R05802, EC 2.7.1.150). Catalysed by 1-phosphatidylinositol-3-phosphate 5-kinase: I303_101012 (28964715), I303_105137 (28969117).
* L-Allothreonine <=> Glycine. L-Allothreonine <=> Glycine + Acetaldehyde (R06171, EC 4.1.2.48). Catalysed by threonine aldolase: I303_101103.
* D-Arabitol <=> D-Ribulose. D-Arabitol + NAD+ <=> D-Ribulose + NADH + H+ (R07134, EC 1.1.1.250). Catalysed by D-arabinitol 2-dehydrogenase: I303_103087 (28966806).
* D-Arabitol <=> D-Xylulose. D-Arabitol + NADP+ <=> D-Xylulose + NADPH + H+ (R07143, EC 1.1.1.287). Catalysed by D-arabinitol dehydrogenase (NADP+): I303_102876 (28966594).
* D-Arabitol <=> D-Ribulose. D-Arabitol + NADP+ <=> D-Ribulose + NADPH + H+ (R07144, EC 1.1.1.287). Catalysed by D-arabinitol dehydrogenase (NADP+): I303_102876.
* (R)-Lipoate <=> Lipoyl-AMP. ATP + (R)-Lipoate <=> Diphosphate + Lipoyl-AMP (R07770, EC 6.3.1.20). Catalysed by lipoate---protein ligase: I303_103804.
* 4-Fluoromuconolactone <=> 2-Maleylacetate. 4-Fluoromuconolactone + H2O <=> 2-Maleylacetate + Hydrofluoric acid (R08121, EC 3.1.1.45). Catalysed by carboxymethylenebutenolidase: I303_107662.
* Phosphatidylinositol-3,4,5-trisphosphate <=> 1-Phosphatidyl-1D-myo-inositol 3,4-bisphosphate. Phosphatidylinositol-3,4,5-trisphosphate + H2O <=> 1-Phosphatidyl-1D-myo-inositol 3,4-bisphosphate + Orthophosphate (R09827, EC 3.1.3.36). Catalysed by inositol polyphosphate 5-phosphatase INPP5B/F: I303_100514; synaptojanin: I303_102928.
* Leukotriene C4 <=> Leukotriene D4. Leukotriene C4 + H2O <=> Leukotriene D4 + L-Glutamate (R09875, EC 3.4.19.14). Catalysed by gamma-glutamyltranspeptidase / glutathione hydrolase / leukotriene-C4 hydrolase: I303_101739.
* 1D-chiro-Inositol <=> 1-Keto-D-chiro-inositol. 1D-chiro-Inositol + NAD+ <=> 1-Keto-D-chiro-inositol + NADH + H+ (R09951, EC 1.1.1.369). Catalysed by myo-inositol 2-dehydrogenase / D-chiro-inositol 1-dehydrogenase: I303_102615, I303_103297, I303_103840, I303_103842, I303_103844, I303_108114.
* Linamarin <=> Acetone cyanohydrin. Linamarin + H2O <=> Acetone cyanohydrin + beta-D-Glucose (R10040, EC 3.2.1.21). Catalysed by beta-glucosidase: I303_101446, I303_108680; beta-glucosidase: I303_101224, I303_102602, I303_103217, I303_105689, I303_105733, I303_106009, I303_106281, I303_108675.
* L-Rhamnose <=> L-Rhamnono-1,4-lactone. L-Rhamnose + NADP+ <=> L-Rhamnono-1,4-lactone + NADPH + H+ (R10788, EC 1.1.1.377, 1.1.1.378). Catalysed by L-rhamnose 1-dehydrogenase: I303_103330.
* Very-long-chain (3R)-3-hydroxyacyl-CoA <=> Very-long-chain 3-oxoacyl-CoA. Very-long-chain (3R)-3-hydroxyacyl-CoA + NADP+ <=> Very-long-chain 3-oxoacyl-CoA + NADPH + H+ (R10826, EC 1.1.1.330). Catalysed by 17beta-estradiol 17-dehydrogenase / very-long-chain 3-oxoacyl-CoA reductase: I303_104830.
* L-Allothreonine <=> L-2-Amino-3-oxobutanoic acid. L-Allothreonine + NADP+ <=> L-2-Amino-3-oxobutanoic acid + NADPH + H+ (R10851, EC 1.1.1.381). Catalysed by 3-hydroxy acid dehydrogenase / malonic semialdehyde reductase: I303_103865.
* 1-Phosphatidyl-1D-myo-inositol 3,5-bisphosphate <=> 1-Phosphatidyl-1D-myo-inositol 5-phosphate. 1-Phosphatidyl-1D-myo-inositol 3,5-bisphosphate + H2O <=> 1-Phosphatidyl-1D-myo-inositol 5-phosphate + Orthophosphate (R10928, EC 3.1.3.95). Catalysed by myotubularin-related protein 6/7/8: I303_100253 (28963954).
* (S)-2-Aminobutanoate <=> 2-Oxobutanoate. (S)-2-Aminobutanoate + 2-Oxoglutarate <=> 2-Oxobutanoate + L-Glutamate (R10991, EC 2.6.1.42). Catalysed by branched-chain amino acid aminotransferase: I303_100015, I303_105525.
* (S)-2-Aminobutanoate <=> gamma-L-Glutamyl-L-2-aminobutyrate. ATP + L-Glutamate + (S)-2-Aminobutanoate <=> ADP + Orthophosphate + gamma-L-Glutamyl-L-2-aminobutyrate (R10993, EC 6.3.2.2). Catalysed by glutamate---cysteine ligase catalytic subunit: I303_105491.
* gamma-L-Glutamyl-L-2-aminobutyrate <=> Ophthalmate. ATP + gamma-L-Glutamyl-L-2-aminobutyrate + Glycine <=> ADP + Orthophosphate + Ophthalmate (R10994, EC 6.3.2.3). Catalysed by glutathione synthase: I303_101990.
* L-Rhamnose <=> L-Rhamnono-1,4-lactone. L-Rhamnose + NAD+ <=> L-Rhamnono-1,4-lactone + NADH + H+ (R10995, EC 1.1.1.378). Catalysed by L-rhamnose 1-dehydrogenase: I303_103330.
* (R)-Lipoate <=> Enzyme N6-(lipoyl)lysine. ATP + (R)-Lipoate + [Lipoyl-carrier protein]-L-lysine <=> Protein N6-(lipoyl)lysine + AMP + Diphosphate (R11143, EC 6.3.1.20). Catalysed by lipoate---protein ligase: I303_103804.
* 1-Phosphatidyl-1D-myo-inositol 3,5-bisphosphate <=> 1-Phosphatidyl-1D-myo-inositol 3-phosphate. 1-Phosphatidyl-1D-myo-inositol 3,5-bisphosphate + H2O <=> 1-Phosphatidyl-1D-myo-inositol 3-phosphate + Orthophosphate (R12124, EC 3.1.3.-). Catalysed by phosphatidylinositol 3,5-bisphosphate 5-phosphatase: I303_108335 (28971037).
* (R)-Lipoate <=> Lipoylprotein. ATP + (R)-Lipoate + Glycine cleavage system H <=> Lipoylprotein + AMP + Diphosphate (R12433, EC 6.3.1.20). Catalysed by lipoate---protein ligase: I303_103804.
* Dihydrolipoate <=> Dihydrolipoyl-AMP. ATP + Dihydrolipoate <=> Dihydrolipoyl-AMP + Diphosphate (R12434). Catalysed by lipoate---protein ligase: I303_103804.
* C22972 <=> C22966 + Hexadecanoic acid. C22972 + H2O <=> C22966 + Hexadecanoic acid (R12687, EC 3.-.-.-). Catalysed by GPI inositol-deacylase: I303_106780.
* C22966 <=> C22967. C22966 + H2O <=> C22967 + Unsaturated fatty acid (R13395, EC 3.1.1.-). Catalysed by post-GPI attachment to proteins factor 3: I303_103249.
* Daidzin <=> Daidzein. Daidzin + H2O <=> Daidzein + beta-D-Glucose (R13051, EC 3.2.1.21). Catalysed by beta-glucosidase: I303_101224, I303_102602, I303_103217, I303_105689, I303_105733, I303_106009, I303_106281, I303_108675.

[Other genes on the map]
* I303_108591 (28970783): (RefSeq) ubiquinol-cytochrome c reductase, iron-sulfur subunit [K00411; EC 7.1.1.8]
* I303_106378 (28972064): ubiquinol-cytochrome c reductase cytochrome c1 subunit [K00413]
* I303_104736 (28967983): ubiquinol-cytochrome c reductase core subunit 2 [K00415]
* I303_106752 (28972305): ubiquinol-cytochrome c reductase subunit 6 [K00416]
* I303_107653 (28971362): ubiquinol-cytochrome c reductase subunit 8 [K00418]
* I303_102812 (28966525): ubiquinol-cytochrome c reductase subunit 9 [K00419]
* I303_102091 (28965467): (RefSeq) uncharacterized protein [K00507; EC 1.14.19.1]
* I303_107589 (28971298): (RefSeq) uncharacterized protein [K00507; EC 1.14.19.1]
* I303_105510 (28968747): (RefSeq) plasma-membrane proton-efflux P-type ATPase [K01535; EC 7.1.2.1]
* I303_106236 (28969954): (RefSeq) plasma-membrane proton-efflux P-type ATPase [K01535; EC 7.1.2.1]
* I303_108407 (28970965): F-type H+-transporting ATP synthase subunit e [K01549]
* I303_100851 (28964553): F-type H+-transporting ATPase subunit b [K02127]
* I303_106637 (28972419): F-type H+-transporting ATPase subunit alpha [K02132]
* I303_106521 (28971920): (RefSeq) ATP synthase subunit beta, mitochondrial [K02133; EC 7.1.2.2]
* I303_104009 (28967727): F-type H+-transporting ATPase subunit delta [K02134]
* I303_101926 (28965637): F-type H+-transporting ATPase subunit epsilon [K02135]
* I303_108195 (28971178): F-type H+-transporting ATPase subunit gamma [K02136]
* I303_105148 (28969105): F-type H+-transporting ATPase subunit O [K02137]
* I303_103477 (28967198): F-type H+-transporting ATPase subunit d [K02138]
* I303_103096 (28966815): F-type H+-transporting ATPase subunit f [K02139]
* I303_103082 (28966801): F-type H+-transporting ATPase subunit g [K02140]
* I303_101774 (28965789): F-type H+-transporting ATPase subunit h [K02141]
* I303_107834 (28971537): V-type H+-transporting ATPase subunit H [K02144]
* I303_108465 (28970911): (RefSeq) V-type proton ATPase catalytic subunit A [K02145; EC 7.1.2.2]
* I303_100247 (28963948): V-type H+-transporting ATPase subunit d [K02146]
* I303_107347 (28970450): V-type H+-transporting ATPase subunit B [K02147]
* I303_102937 (28966655): V-type H+-transporting ATPase subunit C [K02148]
* I303_105685 (28969406): V-type H+-transporting ATPase subunit D [K02149]
* I303_102752 (28966466): V-type H+-transporting ATPase subunit E [K02150]
* I303_106735 (28972321): V-type H+-transporting ATPase subunit F [K02151]
* I303_106355 (28972087): V-type H+-transporting ATPase subunit G [K02152]
* I303_104543 (28968178): V-type H+-transporting ATPase subunit e [K02153]
* I303_105001 (28969254): V-type H+-transporting ATPase subunit a [K02154]
* I303_100453 (28964152): V-type H+-transporting ATPase 16kDa proteolipid subunit [K02155]
* I303_104689 (28968030): V-type H+-transporting ATPase 16kDa proteolipid subunit [K02155]
* I303_103442 (28967164): cytochrome c oxidase assembly protein subunit 11 [K02258]
* I303_102503 (28966216): cytochrome c oxidase assembly protein subunit 17 [K02260]
* I303_100527 (28964227): cytochrome c oxidase subunit 4 [K02263]
* I303_103572 (28967293): cytochrome c oxidase subunit 5a [K02264]
* I303_104572 (28968150): cytochrome c oxidase subunit 5b [K02265]
* I303_103054 (28966773): cytochrome c oxidase subunit 6a [K02266]
* I303_105359 (28968894): cytochrome c oxidase subunit 7c [K02272]
* I303_101282 (28964989): (RefSeq) glucosamine-6-phosphate deaminase [K02564; EC 3.5.99.6]
* I303_100911 (28964614): MFS transporter, PAT family, solute carrier family 33 (acetyl-CoA transportor), member 1 [K03372; EC 2.3.1.-]
* I303_102277 (28965282): V-type H+-transporting ATPase 21kDa proteolipid subunit [K03661]
* I303_106098 (28969816): (RefSeq) uncharacterized protein [K03885; EC 1.6.5.9]
* I303_107766 (28971470): (RefSeq) uncharacterized protein [K03885; EC 1.6.5.9]
* I303_107628 (28971338): NADH dehydrogenase (ubiquinone) Fe-S protein 4 [K03937]
* I303_100329 (28964029): NADH dehydrogenase (ubiquinone) Fe-S protein 5 [K03938]
* I303_101303 (28965010): NADH dehydrogenase (ubiquinone) Fe-S protein 6 [K03939]
* I303_102424 (28966138): NADH dehydrogenase (ubiquinone) 1 alpha subcomplex subunit 2 [K03946]
* I303_104312 (28968413): NADH dehydrogenase (ubiquinone) 1 alpha subcomplex subunit 4 [K03948]
* I303_101397 (28965105): NADH dehydrogenase (ubiquinone) 1 alpha subcomplex subunit 5 [K03949]
* I303_102724 (28966438): NADH dehydrogenase (ubiquinone) 1 alpha subcomplex subunit 6 [K03950]
* I303_104712 (28968007): NADH dehydrogenase (ubiquinone) 1 alpha subcomplex subunit 8 [K03952]
* I303_101787 (28965776): NADH dehydrogenase (ubiquinone) 1 alpha subcomplex subunit 9 [K03953]
* I303_105372 (28968881): NADH dehydrogenase (ubiquinone) 1 alpha/beta subcomplex 1, acyl-carrier protein [K03955]
* I303_107214 (28970314): NADH dehydrogenase (ubiquinone) 1 beta subcomplex subunit 3 [K03959]
* I303_101048 (28964750): NADH dehydrogenase (ubiquinone) 1 beta subcomplex subunit 7 [K03963]
* I303_104625 (28968096): NADH dehydrogenase (ubiquinone) 1 beta subcomplex subunit 8 [K03964]
* I303_108302 (28971070): NADH dehydrogenase (ubiquinone) 1 beta subcomplex subunit 9 [K03965]
* I303_104818 (28967900): GPI-anchor transamidase subunit GAA1 [K05289]
* I303_106750 (28972307): GPI-anchor transamidase subunit K [K05290]
* I303_106576 (28971866): GPI-anchor transamidase subunit S [K05291]
* I303_106196 (28969913): GPI-anchor transamidase subunit T [K05292]
* I303_104708 (28968011): GPI-anchor transamidase subunit U [K05293]
* I303_107814 (28971516): cytochrome c [K08738]
* I303_105194 (28969058): (RefSeq) uncharacterized protein [K10256; EC 1.14.19.6, 1.14.19.22]
* I303_105809 (28969530): NADH dehydrogenase (ubiquinone) 1 alpha subcomplex subunit 12 [K11352]
* I303_108556 (28970818): NADH dehydrogenase (ubiquinone) 1 alpha subcomplex subunit 13 [K11353]
* I303_107203 (28970303): (RefSeq) uncharacterized protein [K19029; EC 2.7.1.105, 3.1.3.46]
* I303_107804 (28971507): (RefSeq) uncharacterized protein [K19030; EC 2.7.1.105, 3.1.3.46]
* I303_106458 (28971983): membrane-bound O-acyltransferase GUP1_2 [K25162]

[Modules complete in this genome]
* Valine/isoleucine biosynthesis, pyruvate => valine / 2-oxobutanoate => isoleucine (M00019)
* Shikimate pathway, phosphoenolpyruvate + erythrose-4P => chorismate (M00022)
* Tryptophan biosynthesis, chorismate => tryptophan (M00023)
* Tyrosine biosynthesis, chorismate => HPP => tyrosine (M00025)
* GABA (gamma-Aminobutyrate) shunt (M00027)
* C10-C20 isoprenoid biosynthesis, non-plant eukaryotes (M00367)
* Histidine biosynthesis, PRPP => histidine (M00026)
* Ornithine biosynthesis, glutamate => ornithine (M00028)
* Lysine biosynthesis, AAA pathway, 2-oxoglutarate => 2-aminoadipate => lysine (M00030)
* Ubiquinone biosynthesis, eukaryotes, 4-hydroxybenzoate + polyprenyl-PP => ubiquinone (M00128)
* Adenine ribonucleotide biosynthesis, IMP => ADP,ATP (M00049)
* Guanine ribonucleotide biosynthesis, IMP => GDP,GTP (M00050)
* De novo pyrimidine biosynthesis, glutamine (+ PRPP) => UMP (M00051)
* Pyrimidine ribonucleotide biosynthesis, UMP => UDP/UTP,CDP/CTP (M00052)
* Polyamine biosynthesis, arginine => ornithine => putrescine (M00134)
* Formaldehyde assimilation, xylulose monophosphate pathway (M00344)
* Deoxyribonucleotide biosynthesis, ADP/GDP/CDP/UDP => dATP/dGTP/dCTP/dUTP (M00053)
* Leucine degradation, leucine => acetoacetate + acetyl-CoA (M00036)
* beta-Oxidation, acyl-CoA synthesis (M00086)
* C1-unit interconversion, eukaryotes (M00141)
* Cysteine biosynthesis, homocysteine + serine => cysteine (M00338)
* NADH dehydrogenase (ubiquinone) Fe-S protein/flavoprotein complex, mitochondria (M00143)
* Succinate dehydrogenase (ubiquinone) (M00148)
* Citrate cycle, first carbon oxidation, oxaloacetate => 2-oxoglutarate (M00010)
* Citrate cycle, second carbon oxidation, 2-oxoglutarate => oxaloacetate (M00011)
* Glyoxylate cycle (M00012)
* Glycolysis, core module involving three-carbon compounds (M00002)
* Gluconeogenesis, oxaloacetate => fructose-6P (M00003)
* Pentose phosphate pathway (Pentose phosphate cycle) (M00004)
* PRPP biosynthesis, ribose-5P => PRPP (M00005)
* Lysine biosynthesis, 2-oxoglutarate => 2-oxoadipate (M00433)
* Pentose phosphate pathway, oxidative phase, glucose-6P => ribulose-5P (M00006)
* Glycolysis (Embden-Meyerhof pathway), glucose => pyruvate (M00001)
* Pentose phosphate pathway, non-oxidative phase, fructose-6P => ribose-5P (M00007)
* Citrate cycle (TCA cycle, Krebs cycle) (M00009)
* Ergocalciferol biosynthesis, FPP => ergosterol/ergocalciferol (M00102)
* Proline biosynthesis, glutamate => proline (M00015)
* Threonine biosynthesis, aspartate => homoserine => threonine (M00018)
* Biotin biosynthesis, pimeloyl-ACP/CoA => biotin (M00123)
* Lycopene biosynthesis, geranylgeranyl-PP => lycopene (M00097)
* Acylglycerol degradation (M00098)
* Sphingosine degradation (M00100)
* Assimilatory sulfate reduction, sulfate => H2S (M00176)
* UDP-Glc biosynthesis, Glc => UDP-Glc (M00549)
* Glycine cleavage system (M00621)
* N-glycosylation by oligosaccharyltransferase (M00072)
* Isoleucine biosynthesis, threonine => 2-oxobutanoate => isoleucine (M00570)
* Leucine biosynthesis, 2-oxoisovalerate => 2-oxoisocaproate (M00432)
* Fatty acid biosynthesis, initiation (M00082)
* Fatty acid biosynthesis, elongation (M00083)
* Pyruvate oxidation, pyruvate => acetyl-CoA (M00307)
* beta-Oxidation (M00087)
* Phosphatidylcholine (PC) biosynthesis, PE => PC (M00091)
* Phosphatidylethanolamine (PE) biosynthesis, PA => PS => PE (M00093)
* Ceramide biosynthesis (M00094)
* Heme biosynthesis, animals and fungi, glycine => heme (M00868)
* Arginine biosynthesis, ornithine => arginine (M00844)
* Glycogen degradation, glycogen => glucose-6P (M00855)
* Glycogen biosynthesis, glucose-1P => glycogen/starch (M00854)
* Lipoic acid biosynthesis, eukaryotes, octanoyl-ACP => dihydrolipoyl-H (M00882)
* UDP-GlcNAc biosynthesis, eukaryotes, Fru-6P => UDP-GlcNAc (M00892)
* Pyrimidine deoxyribonucleotide biosynthesis, UDP => dTTP (M00938)
* Proline degradation, proline => glutamate (M00970)
* Proline metabolism (M00972)
* Pyridoxal phosphate biosynthesis, R5P + glyceraldehyde-3P + glutamine => pyridoxal-P (M00916)
* GDP-L-Fuc biosynthesis, GDP-Man => GDP-L-Fuc (M01016)
* Ergothioneine biosynthesis, fungi, histidine => ergothioneine (M01061)
* UDP-Galf biosynthesis, UDP-Glc => UDP-Galf (M01004)
* GDP-Man biosynthesis, Man => GDP-Man (M01015)
* GDP-Man biosynthesis, Fru-6P => GDP-Man (M01000)
